A KEGG organism pathway
Organism: Staphylococcus aureus subsp. aureus ST228/18412 (MRSA) (Prokaryotes > Bacteria > Bacilli > Staphylococcus)
Derived from the reference map by orthology, which does not show that the pathway is active here.

[Reaction sequence 1 (genes listed for only part of it)]
(1) L-Aspartate => 4-Phospho-L-aspartate. ATP + L-Aspartate <=> ADP + 4-Phospho-L-aspartate (R00480, EC 2.7.2.4). Catalysed by aspartate kinase: SAI7S6_1009540, lysC (SAI7S6_1010070).
(2) 4-Phospho-L-aspartate => L-Aspartate 4-semialdehyde. L-Aspartate 4-semialdehyde + Orthophosphate + NADP+ <=> 4-Phospho-L-aspartate + NADPH + H+ (R02291, EC 1.2.1.11). Catalysed by aspartate-semialdehyde dehydrogenase: asd (SAI7S6_1010080).
(3) L-Aspartate 4-semialdehyde => (2S,4S)-4-Hydroxy-2,3,4,5-tetrahydrodipicolinate. L-Aspartate 4-semialdehyde + Pyruvate <=> (2S,4S)-4-Hydroxy-2,3,4,5-tetrahydrodipicolinate + H2O (R10147, EC 4.3.3.7). Catalysed by 4-hydroxy-tetrahydrodipicolinate synthase: dapA (SAI7S6_1010090).
(4) (2S,4S)-4-Hydroxy-2,3,4,5-tetrahydrodipicolinate => 2,3,4,5-Tetrahydrodipicolinate. 2,3,4,5-Tetrahydrodipicolinate + NAD+ + H2O <=> (2S,4S)-4-Hydroxy-2,3,4,5-tetrahydrodipicolinate + NADH + H+ (R04198, EC 1.17.1.8). Catalysed by 4-hydroxy-tetrahydrodipicolinate reductase: dapB (SAI7S6_1010100). Alternatively: 2,3,4,5-Tetrahydrodipicolinate + NADP+ + H2O <=> (2S,4S)-4-Hydroxy-2,3,4,5-tetrahydrodipicolinate + NADPH + H+ (R04199, EC 1.17.1.8). Catalysed by 4-hydroxy-tetrahydrodipicolinate reductase: dapB.
(5) 2,3,4,5-Tetrahydrodipicolinate => N-Acetyl-L-2-amino-6-oxopimelate. 2,3,4,5-Tetrahydrodipicolinate + Acetyl-CoA + H2O <=> N-Acetyl-L-2-amino-6-oxopimelate + CoA (R04364, EC 2.3.1.89). Catalysed by tetrahydrodipicolinate N-acetyltransferase: dapH (SAI7S6_1010110).
(6) N-Acetyl-L-2-amino-6-oxopimelate => N6-Acetyl-LL-2,6-diaminoheptanedioate. N6-Acetyl-LL-2,6-diaminoheptanedioate + 2-Oxoglutarate <=> N-Acetyl-L-2-amino-6-oxopimelate + L-Glutamate (R04467, EC 2.6.1.-). Catalysed by aminotransferase: SAI7S6_1007430.
(7) N6-Acetyl-LL-2,6-diaminoheptanedioate <=> LL-2,6-Diaminoheptanedioate. Reaction R02733. No gene is listed for this step.
(8) LL-2,6-Diaminoheptanedioate <=> meso-2,6-Diaminoheptanedioate. Reaction R02735. No gene is listed for this step.
(9) meso-2,6-Diaminoheptanedioate => L-Lysine. meso-2,6-Diaminoheptanedioate <=> L-Lysine + CO2 (R00451, EC 4.1.1.20). Catalysed by diaminopimelate decarboxylase: lysA (SAI7S6_1010140).

[Further reactions]
N-Succinyl-LL-2,6-diaminoheptanedioate => LL-2,6-Diaminoheptanedioate. N-Succinyl-LL-2,6-diaminoheptanedioate + H2O <=> Succinate + LL-2,6-Diaminoheptanedioate (R02734, EC 3.5.1.18). Catalysed by succinyl-diaminopimelate desuccinylase: SAI7S6_1012880.
UDP-N-acetylmuramoyl-L-alanyl-gamma-D-glutamyl-meso-2,6-diaminopimelate => UDP-N-acetylmuramoyl-L-alanyl-D-glutamyl-6-carboxy-L-lysyl-D-alanyl-D-alanine. ATP + UDP-N-acetylmuramoyl-L-alanyl-gamma-D-glutamyl-meso-2,6-diaminopimelate + D-Alanyl-D-alanine <=> ADP + Orthophosphate + UDP-N-acetylmuramoyl-L-alanyl-D-glutamyl-6-carboxy-L-lysyl-D-alanyl-D-alanine (R04617, EC 6.3.2.10). Catalysed by UDP-N-acetylmuramoyl-tripeptide--D-alanyl-D-alanine ligase: SAI7S6_1000420, murF (SAI7S6_1015350).
L-Homoserine <=> L-Aspartate 4-semialdehyde. L-Homoserine + NAD+ <=> L-Aspartate 4-semialdehyde + NADH + H+ (R01773, EC 1.1.1.3). Catalysed by homoserine dehydrogenase: dhoM (SAI7S6_1009550).
L-Homoserine <=> L-Aspartate 4-semialdehyde. L-Homoserine + NADP+ <=> L-Aspartate 4-semialdehyde + NADPH + H+ (R01775, EC 1.1.1.3). Catalysed by homoserine dehydrogenase: dhoM.

The pathway described above: Lysine biosynthesis - Staphylococcus aureus subsp. aureus ST228/18412 (MRSA)
KEGG pathway sauv00300
Class: Metabolism > Amino acid metabolism
